Porphyrin metabolism - Nostoc sp. UHCC 0702
KEGG pathway nosu00860
Organism: Nostoc sp. UHCC 0702 (Prokaryotes > Bacteria > Cyanobacteriota > Nostoc)
Genes are placed on KEGG's reference pathway by orthology. The organism may not use every step.
Only part of this genome's gene assignments is listed here.
Class: Metabolism > Metabolism of cofactors and vitamins

## Heme biosynthesis, plants and bacteria, glutamate => heme (module M00121, complete in this genome)
1. L-Glutamate => L-Glutamyl-tRNA(Glu). Reaction R05578.
2. L-Glutamyl-tRNA(Glu) => (S)-4-Amino-5-oxopentanoate. Reaction R04109.
3. (S)-4-Amino-5-oxopentanoate => 5-Aminolevulinate. 5-Aminolevulinate <=> (S)-4-Amino-5-oxopentanoate (R02272, EC 5.4.3.8). Catalysed by glutamate-1-semialdehyde 2,1-aminomutase: hemL (JYQ62_04230).
4. 5-Aminolevulinate => Porphobilinogen. 2 5-Aminolevulinate <=> Porphobilinogen + 2 H2O (R00036, EC 4.2.1.24). Catalysed by porphobilinogen synthase: hemB (JYQ62_13680).
5. Porphobilinogen => Hydroxymethylbilane. 4 Porphobilinogen + H2O <=> Hydroxymethylbilane + 4 Ammonia (R00084, EC 2.5.1.61). Catalysed by hydroxymethylbilane synthase: hemC (JYQ62_27900).
6. Hydroxymethylbilane => Uroporphyrinogen III. Reaction R03165.
7. Uroporphyrinogen III => Coproporphyrinogen III. Reaction R03197.
8. Coproporphyrinogen III => Protoporphyrinogen IX. Coproporphyrinogen III + Oxygen <=> Protoporphyrinogen IX + 2 CO2 + 2 H2O (R03220, EC 1.3.3.3). Catalysed by coproporphyrinogen III oxidase: hemF (JYQ62_25490), hemF (JYQ62_32150). Alternatively: Coproporphyrinogen III + 2 S-Adenosyl-L-methionine <=> Protoporphyrinogen IX + 2 CO2 + 2 L-Methionine + 2 5'-Deoxyadenosine (R06895, EC 1.3.98.3). Catalysed by oxygen-independent coproporphyrinogen III oxidase: hemN (JYQ62_05480).
9. Protoporphyrinogen IX => Protoporphyrin. Protoporphyrinogen IX + 3 Acceptor <=> Protoporphyrin + 3 Reduced acceptor (R12605, EC 1.3.99.-). Catalysed by protoporphyrinogen IX oxidase: hemJ (JYQ62_19915).
10. Protoporphyrin => Heme. Reaction R00310.

## Further reactions
  Uroporphyrinogen III => Precorrin 2. 2 S-Adenosyl-L-methionine + Uroporphyrinogen III <=> 2 S-Adenosyl-L-homocysteine + Precorrin 2 (R03194, EC 2.1.1.107). Catalysed by uroporphyrin-III C-methyltransferase: cobA (JYQ62_04725).
  Cobalt-factor III => Cobalt-precorrin 4. S-Adenosyl-L-methionine + Cobalt-factor III + Reduced acceptor <=> S-Adenosyl-L-homocysteine + Cobalt-precorrin 4 + Acceptor (R11580, EC 2.1.1.272). Catalysed by cobalt-precorrin 5A hydrolase / cobalt-factor III methyltransferase / precorrin-3B C17-methyltransferase: cobJ (JYQ62_16240).
  Cobalt-precorrin 4 => Cobalt-precorrin 5A. Cobalt-precorrin 4 + S-Adenosyl-L-methionine <=> Cobalt-precorrin 5A + S-Adenosyl-L-homocysteine (R05810, EC 2.1.1.271). Catalysed by precorrin-4/cobalt-precorrin-4 C11-methyltransferase: cobM (JYQ62_26440).
  Cobalt-precorrin 5A => Cobalt-precorrin 5B. Cobalt-precorrin 5A + H2O <=> Cobalt-precorrin 5B + Acetaldehyde (R07772, EC 3.7.1.12). Catalysed by cobalt-precorrin 5A hydrolase / cobalt-factor III methyltransferase / precorrin-3B C17-methyltransferase: cobJ.
  Cobalt-dihydro-precorrin 6 => Cobalt-precorrin 7. Cobalt-dihydro-precorrin 6 + S-Adenosyl-L-methionine <=> Cobalt-precorrin 7 + S-Adenosyl-L-homocysteine + CO2 (R07774, EC 2.1.1.196). Catalysed by precorrin-6B C5,15-methyltransferase / cobalt-precorrin-6B C5,C15-methyltransferase: cbiE (JYQ62_03830).
  Cobalt-precorrin 7 => Cobalt-precorrin 8. Cobalt-precorrin 7 + S-Adenosyl-L-methionine <=> Cobalt-precorrin 8 + S-Adenosyl-L-homocysteine (R07775, EC 2.1.1.289). Catalysed by precorrin-6B C5,15-methyltransferase / cobalt-precorrin-6B C5,C15-methyltransferase: cbiE.
  Cobalt-precorrin 8 <=> Cobyrinate (R05814, EC 5.4.99.60). Catalysed by precorrin-8X/cobalt-precorrin-8 methylmutase: JYQ62_19970.
  Precorrin 3B => Precorrin 4. S-Adenosyl-L-methionine + Precorrin 3B <=> S-Adenosyl-L-homocysteine + Precorrin 4 (R05180, EC 2.1.1.131). Catalysed by cobalt-precorrin 5A hydrolase / cobalt-factor III methyltransferase / precorrin-3B C17-methyltransferase: cobJ.
  Precorrin 4 => Precorrin 5. S-Adenosyl-L-methionine + Precorrin 4 <=> S-Adenosyl-L-homocysteine + Precorrin 5 (R05181, EC 2.1.1.133). Catalysed by precorrin-4/cobalt-precorrin-4 C11-methyltransferase: cobM.
  Precorrin 6Y => Precorrin 8X. 2 S-Adenosyl-L-methionine + Precorrin 6Y <=> 2 S-Adenosyl-L-homocysteine + Precorrin 8X + CO2 (R05149, EC 2.1.1.132). Catalysed by precorrin-6B C5,15-methyltransferase / cobalt-precorrin-6B C5,C15-methyltransferase: cbiE.
  Precorrin 8X <=> Hydrogenobyrinate (R05177, EC 5.4.99.61). Catalysed by precorrin-8X/cobalt-precorrin-8 methylmutase: JYQ62_19970.
  Hydrogenobyrinate a,c diamide => Cob(II)yrinate a,c diamide. Hydrogenobyrinate a,c diamide + Cobalt ion + ATP + H2O <=> Cob(II)yrinate a,c diamide + Orthophosphate + ADP + H+ (R05227, EC 6.6.1.2). Catalysed by cobaltochelatase CobN: cobN (JYQ62_23015).
  Adenosyl cobyrinate a,c diamide => Adenosyl cobyrinate hexaamide. Adenosyl cobyrinate a,c diamide + 4 L-Glutamine + 4 ATP + 4 H2O <=> Adenosyl cobyrinate hexaamide + 4 L-Glutamate + 4 Orthophosphate + 4 ADP (R05225, EC 6.3.5.10). Catalysed by adenosylcobyric acid synthase: cobQ (JYQ62_05270).
  Adenosyl cobinamide => Adenosyl cobinamide phosphate. Adenosyl cobinamide + ATP <=> Adenosyl cobinamide phosphate + ADP (R05221, EC 2.7.1.156). Catalysed by adenosylcobinamide kinase / adenosylcobinamide-phosphate guanylyltransferase: cobU (JYQ62_00140).
  Adenosyl cobinamide => Adenosyl cobinamide phosphate. Adenosyl cobinamide + GTP <=> Adenosyl cobinamide phosphate + GDP (R06558, EC 2.7.1.156). Catalysed by adenosylcobinamide kinase / adenosylcobinamide-phosphate guanylyltransferase: cobU.
  Adenosyl cobinamide phosphate => Adenosine-GDP-cobinamide. Adenosyl cobinamide phosphate + GTP <=> Adenosine-GDP-cobinamide + Diphosphate (R05222, EC 2.7.7.62). Catalysed by adenosylcobinamide kinase / adenosylcobinamide-phosphate guanylyltransferase: cobU.
  Adenosine-GDP-cobinamide + alpha-Ribazole => Cobamide coenzyme. Cobamide coenzyme + GMP <=> Adenosine-GDP-cobinamide + alpha-Ribazole (R05223, EC 2.7.8.26). Catalysed by adenosylcobinamide-GDP ribazoletransferase: JYQ62_12370.
  Protoporphyrin => Magnesium protoporphyrin. ATP + Protoporphyrin + Magnesium cation + H2O <=> ADP + Orthophosphate + Magnesium protoporphyrin + 2 H+ (R03877, EC 6.6.1.1). Catalysed by magnesium chelatase subunit D: bchD (JYQ62_19225); magnesium chelatase subunit I: bchI (JYQ62_20805).
  Magnesium protoporphyrin monomethyl ester => 13(1)-Hydroxy-magnesium-protoporphyrin IX 13-monomethyl ester. Magnesium protoporphyrin monomethyl ester + NADPH + H+ + Oxygen <=> 13(1)-Hydroxy-magnesium-protoporphyrin IX 13-monomethyl ester + NADP+ + H2O (R06265, EC 1.14.13.81). Catalysed by magnesium-protoporphyrin IX monomethyl ester (oxidative) cyclase: acsF (JYQ62_05490), acsF (JYQ62_27990).
  13(1)-Hydroxy-magnesium-protoporphyrin IX 13-monomethyl ester => 13(1)-Oxo-magnesium-protoporphyrin IX 13-monomethyl ester. 13(1)-Hydroxy-magnesium-protoporphyrin IX 13-monomethyl ester + NADPH + H+ + Oxygen <=> 13(1)-Oxo-magnesium-protoporphyrin IX 13-monomethyl ester + NADP+ + 2 H2O (R06266, EC 1.14.13.81). Catalysed by magnesium-protoporphyrin IX monomethyl ester (oxidative) cyclase: acsF.
  13(1)-Oxo-magnesium-protoporphyrin IX 13-monomethyl ester => Divinylprotochlorophyllide. 13(1)-Oxo-magnesium-protoporphyrin IX 13-monomethyl ester + NADPH + H+ + Oxygen <=> Divinylprotochlorophyllide + NADP+ + 2 H2O (R06267, EC 1.14.13.81). Catalysed by magnesium-protoporphyrin IX monomethyl ester (oxidative) cyclase: acsF.
  Chlorophyllide => Chlorophyll a. Chlorophyllide + Phytyl diphosphate <=> Chlorophyll a + Diphosphate (R06284, EC 2.5.1.62). Catalysed by chlorophyll/bacteriochlorophyll a synthase: chlG (JYQ62_07280).
  Bacteriochlorophyllide b => Geranylgeranyl bacteriochlorophyllide b. Bacteriochlorophyllide b + Geranylgeranyl diphosphate <=> Geranylgeranyl bacteriochlorophyllide b + Diphosphate (R11517, EC 2.5.1.133). Catalysed by chlorophyll/bacteriochlorophyll a synthase: chlG.
  Geranylgeranyl bacteriochlorophyllide b => Bacteriochlorophyll b. Geranylgeranyl bacteriochlorophyllide b + 3 NADPH + 3 H+ <=> Bacteriochlorophyll b + 3 NADP+ (R11518, EC 1.3.1.111). Catalysed by geranylgeranyl diphosphate/geranylgeranyl-bacteriochlorophyllide a reductase: chlP (JYQ62_10130).
  Bacteriochlorophyllide a => Geranylgeranyl bacteriochlorophyllide a. Geranylgeranyl diphosphate + Bacteriochlorophyllide a <=> Geranylgeranyl bacteriochlorophyllide a + Diphosphate (R11514, EC 2.5.1.133). Catalysed by chlorophyll/bacteriochlorophyll a synthase: chlG.
  Geranylgeranyl bacteriochlorophyllide a => Bacteriochlorophyll a. Bacteriochlorophyll a + 3 NADP+ <=> Geranylgeranyl bacteriochlorophyllide a + 3 NADPH + 3 H+ (R11226, EC 1.3.1.111). Catalysed by geranylgeranyl diphosphate/geranylgeranyl-bacteriochlorophyllide a reductase: chlP.
  Chlorophyllide b => Chlorophyll b. Chlorophyllide b + Phytyl diphosphate <=> Chlorophyll b + Diphosphate (R09067, EC 2.5.1.62). Catalysed by chlorophyll/bacteriochlorophyll a synthase: chlG.
  Fe2+ => Fe3+. Oxygen + 4 Fe2+ + 4 H+ <=> 4 Fe3+ + 2 H2O (R00078, EC 1.16.3.1). Catalysed by bacterioferritin: JYQ62_34815.
  Heme => Heme O. Heme + H2O + trans,trans-Farnesyl diphosphate <=> Heme O + Diphosphate (R07411, EC 2.5.1.141). Catalysed by heme o synthase: JYQ62_02870.

## Modules complete in this genome
  Heme biosynthesis, plants and bacteria, glutamate => heme (M00121)
